One subsystem of SRR9206407.asm1 (Gibbons-Lab/2021_microbiome_course_data), a genome-scale metabolic model of an organism or community that the file does not name: 5 reactions and 1 gene.
The model file names no subsystems; reactions are grouped by the subsystem or pathway that their identifiers have in BiGG, VMH, KEGG or MetaCyc, so a group may be only a fragment of its pathway.

1. 4 hydroxyphenylacetate 3 monooxygenase FADH2, EC 1.14.14.9
   4-Hydroxyphenylacetate + FADH2 + O2 => 3-4-Dihydroxyphenylacetate + FAD + H2O  (cytosol)

2. 3 4 dihydroxyphenylacetate 2 3 dioxygenase, EC 1.13.11.15
   3-4-Dihydroxyphenylacetate + O2 => 2-Hydroxy-5-carboxymethylmuconate-Semialdehyde + H+  (cytosol)

3. 4 carboxy 2 hydroxymuconate 6 semialdehyde dehydrogenase, EC 1.1.1.312, 1.2.1.60
   2-Hydroxy-5-carboxymethylmuconate-Semialdehyde + H2O + NAD+ => 5-Carboxymethyl-2-hydroxymuconate + 2 H+ + NADH  (cytosol)

4. 5 carboxymethyl 2 hydroxymuconate delta isomerase, EC 5.3.3.10
   5-Carboxymethyl-2-hydroxymuconate => 5-Carboxy-2-oxohept-3-enedioate  (cytosol)

5. 5 carboxy 2 oxohept 3 enedioate decarboxylation
   5-Carboxy-2-oxohept-3-enedioate + H+ => 2-Hydroxyhepta-2-4-dienedioate + CO2  (cytosol)
   Genes: k141_9_37

Subsystem: 4 hydroxyphenylacetate catabolism